Alcanivorax-pacificus (paromita98/RECONSTRUCTION-OF-GENOME-SCALE-METABOLIC-MODEL): 2-oxoglutarate decarboxylation to succinyl-CoA
Organism: Isoalcanivorax pacificus
13 reactions and 8 genes.

- Pyruvate + NAD + CoA → CO2 + NADH + Acetyl-CoA in the cytosol. pyruvate:NAD+ 2-oxidoreductase (CoA-acetylating) (EC 1.2.4.1), encoded by NZ_CP004387_1_1059545_1062199 or NZ_CP004387_1_1062589_1063824 or NZ_CP004387_1_1786635_1787879 or NZ_CP004387_1_1787956_1789392. KEGG R00209; MetaNetX MNXR102425.
- NAD + Glycine + Tetrahydrofolate → CO2 + NH3 + NADH + 5-10-Methylenetetrahydrofolate in the cytosol. glycine synthase (EC 1.8.1.4, 1.6.4.3), encoded by (NZ_CP004387_1_218609_219913 and NZ_CP004387_1_219988_221430) or NZ_CP004387_1_1787956_1789392 or NZ_CP004387_1_217012_218079. KEGG R01221; MetaNetX MNXR100330.
- NAD + Dihydrolipoamide ⇌ H+ + NADH + Lipoamide in the cytosol. Dihydrolipoamide:NAD+ oxidoreductase (EC 1.8.1.4, 1.6.4.3), encoded by NZ_CP004387_1_1787956_1789392. KEGG R01698; MetaNetX MNXR100066.
- H+ + 2-Oxoglutarate + Lipoamide → CO2 + S-Succinyldihydrolipoamide in the cytosol. 2-oxoglutarate:[dihydrolipoyllysine-residue succinyltransferase]-lipoyllysine 2-oxidoreductase (decarboxylating, acceptor-succinylating) (EC 1.2.4.2), encoded by NZ_CP004387_1_1783760_1786591.
- Succinyl-CoA + Dihydrolipoamide ⇌ CoA + S-Succinyldihydrolipoamide in the cytosol. succinyl-CoA:enzyme N6-(dihydrolipoyl)lysine S-succinyltransferase (EC 2.3.1.61), encoded by NZ_CP004387_1_1786635_1787879.
- 3-Carboxy-1-hydroxypropyl-ThPP + Lipoamide ⇌ TPP + S-Succinyldihydrolipoamide in the cytosol. 3-Carboxy-1-hydroxypropyl-ThPP:lipoamde (EC 1.2.4.2), encoded by NZ_CP004387_1_1783760_1786591.
- H+ + TPP + 2-Oxoglutarate → CO2 + 3-Carboxy-1-hydroxypropyl-ThPP in the cytosol. 2-Oxoglutarate:Thiamin diphosphate 2-oxidoreductase(decarboxylating (EC 1.2.4.2), encoded by NZ_CP004387_1_1783760_1786591. KEGG R00621; MetaNetX MNXR105310.
- H+ + Lipoamide + 2-Oxoadipate → CO2 + S-Glutaryldihydrolipoamide in the cytosol. 2-Oxoadipate:lipoamde 2-oxidoreductase(decarboxylating and (EC 1.2.4.2), encoded by NZ_CP004387_1_1783760_1786591.
- Dihydrolipoamide + Glutaryl-CoA ⇌ H+ + CoA + S-Glutaryldihydrolipoamide in the cytosol. Glutaryl-CoA:dihydrolipoamide S-succinyltransferase (EC 2.3.1.61), encoded by NZ_CP004387_1_1786635_1787879.
- H+ + NAD + CoA + 2-Oxoadipate → CO2 + NADH + Glutaryl-CoA in the cytosol. 2-oxoadipate dehydrogenase complex (EC 1.2.4.2), encoded by NZ_CP004387_1_1783760_1786591 or NZ_CP004387_1_1786635_1787879 or NZ_CP004387_1_1787956_1789392. KEGG R01933; MetaNetX MNXR94818.
- NAD + Dihydrolipolprotein ⇌ H+ + NADH + Lipoylprotein in the cytosol. dihydrolipoylprotein:NAD+ oxidoreductase (EC 1.8.1.4, 1.6.4.3), encoded by NZ_CP004387_1_1787956_1789392. KEGG R03815; MetaNetX MNXR100069.
- NAD + 2-Oxoglutarate + CoA → CO2 + NADH + Succinyl-CoA in the cytosol. 2-Oxoglutarate dehydrogenase complex (EC 1.2.4.2), encoded by NZ_CP004387_1_1783760_1786591 or NZ_CP004387_1_1786635_1787879 or NZ_CP004387_1_1787956_1789392. KEGG R08549; MetaNetX MNXR95655.
- NAD + Dihydrolipoamide-E ⇌ H+ + NADH + Enzyme N6-(lipoyl)lysine in the cytosol. enzyme N6-(dihydrolipoyl)lysine:NAD+ oxidoreductase (EC 1.8.1.4, 1.6.4.3), encoded by NZ_CP004387_1_1787956_1789392.